Lactobacillus johnsonii strain UBA1154 (Tjmoutinho/Lactobacillus): Nicotinate and nicotinamide metabolism
Organism: Lactobacillus johnsonii
7 reactions and 6 genes.
The model file names no subsystems; reactions are grouped by the subsystem or pathway that their identifiers have in BiGG, VMH, KEGG or MetaCyc, so a group may be only a fragment of its pathway.

1. ATP:N-ribosylnicotinamide 5'-phosphotransferase (rxn01671_c), EC 2.7.1.22
   ATP + N-Ribosylnicotinamide <=> ADP + H+ + Nicotinamide ribonucleotide  (cytosol)
   Genes: 33959_._343_._peg_._248

2. ATP:nicotinamide-nucleotide adenylyltransferase (rxn00105_c), EC 2.7.7.1, 2.7.7.18
   ATP + Nicotinamide ribonucleotide <=> NAD + PPi  (cytosol)
   Genes: 33959_._343_._peg_._556

3. ATP:NAD+ 2'-phosphotransferase (rxn00077_c), EC 2.7.1.23
   ATP + NAD <=> NADP + ADP + H+  (cytosol)
   Genes: 33959_._343_._peg_._619

4. Nicotinate-nucleotide:pyrophosphate phosphoribosyltransferase (carboxylating) (rxn02402_c), EC 2.4.2.19
   H+ + PRPP + Quinolinate => CO2 + PPi + Nicotinate ribonucleotide  (cytosol)
   Genes: 33959_._343_._peg_._202

5. ATP:nicotinamide-nucleotide adenylyltransferase (rxn02155_c), EC 2.7.7.1, 2.7.7.18
   ATP + Nicotinate ribonucleotide <=> PPi + Deamido-NAD  (cytosol)
   Genes: 33959_._343_._peg_._556 or 33959_._343_._peg_._556

6. deamido-NAD+:ammonia ligase (AMP-forming) (rxn00138_c), EC 6.3.1.5, 6.3.5.1
   ATP + NH3 + Deamido-NAD => NAD + PPi + AMP + 2 H+  (cytosol)
   Genes: 33959_._343_._peg_._469

7. Nicotinate D-ribonucleotide:diphosphate phosphoribosyltransferase (rxn01265_c), EC 2.4.2.11
   PPi + Nicotinate ribonucleotide <=> PRPP + Niacin  (cytosol)
   Genes: 33959_._343_._peg_._468

Genes: 33959_._343_._peg_._202, 33959_._343_._peg_._556, 33959_._343_._peg_._468, 33959_._343_._peg_._248, 33959_._343_._peg_._619, 33959_._343_._peg_._469